Biosynthesis of secondary metabolites - Nautilia profundicola (part 2 of 2)
KEGG pathway nam01110
Organism: Nautilia profundicola (Prokaryotes > Bacteria > Campylobacterota > Nautilia)
The steps and any description are KEGG's general ones. This genome's genes are matched to them by orthology.

Further reactions
trans,trans-Farnesyl diphosphate <=> di-trans,poly-cis-Undecaprenyl diphosphate. trans,trans-Farnesyl diphosphate + 8 Isopentenyl diphosphate <=> di-trans,poly-cis-Undecaprenyl diphosphate + 8 Diphosphate (R06447, EC 2.5.1.31). Catalysed by undecaprenyl diphosphate synthase: uppS (NAMH_1166).
trans,trans-Farnesyl diphosphate <=> all-trans-Octaprenyl diphosphate. trans,trans-Farnesyl diphosphate + 5 Isopentenyl diphosphate <=> all-trans-Octaprenyl diphosphate + 5 Diphosphate (R09248, EC 2.5.1.90). Catalysed by octaprenyl-diphosphate synthase: NAMH_0784.
Acyl-carrier protein + Malonyl-CoA <=> Malonyl-[acyl-carrier protein]. Malonyl-CoA + Acyl-carrier protein <=> CoA + Malonyl-[acyl-carrier protein] (R01626, EC 2.3.1.39). Catalysed by [acyl-carrier-protein] S-malonyltransferase: fabD (NAMH_0331).
Acetyl-CoA + Oxaloacetate <=> Citrate. ATP + Citrate + CoA <=> ADP + Orthophosphate + Acetyl-CoA + Oxaloacetate (R00352, EC 2.3.3.8). Catalysed by ATP-citrate lyase alpha-subunit: NAMH_0714; ATP-citrate lyase beta-subunit: NAMH_0713.
Acetyl-CoA <=> Malonyl-CoA. ATP + Acetyl-CoA + HCO3- <=> ADP + Orthophosphate + Malonyl-CoA (R00742, EC 6.4.1.2). Catalysed by acetyl-CoA carboxylase, biotin carboxylase subunit: accC (NAMH_0059); acetyl-CoA carboxylase carboxyl transferase subunit alpha: accA (NAMH_0295); acetyl-CoA carboxylase carboxyl transferase subunit beta: accD (NAMH_0051); acetyl-CoA carboxylase biotin carboxyl carrier protein: accB (NAMH_0057).
Acetate <=> Acetyl-CoA. ATP + Acetate + CoA <=> AMP + Diphosphate + Acetyl-CoA (R00235, EC 6.2.1.1). Catalysed by acetyl-CoA synthetase: acsA (NAMH_1011).
Malonyl-CoA <=> Dodecanoyl-[acyl-carrier protein]. Malonyl-CoA + Acetyl-CoA <=> Dodecanoyl-[acyl-carrier protein] (R11671). Catalysed by 3-oxoacyl-[acyl-carrier protein] reductase: fabG (NAMH_0292), NAMH_1600; enoyl-[acyl-carrier protein] reductase I: NAMH_0465; [acyl-carrier-protein] S-malonyltransferase: fabD.
L-Aspartate <=> Oxaloacetate. L-Aspartate + 2-Oxoglutarate <=> Oxaloacetate + L-Glutamate (R00355, EC 2.6.1.1). Catalysed by aspartate aminotransferase: NAMH_0822.
Oxaloacetate <=> Phosphoenolpyruvate. ATP + Oxaloacetate <=> ADP + Phosphoenolpyruvate + CO2 (R00341, EC 4.1.1.49). Catalysed by phosphoenolpyruvate carboxykinase (ATP): pckA (NAMH_0090).
Pyruvate <=> Phosphoenolpyruvate. ATP + Pyruvate + H2O <=> AMP + Phosphoenolpyruvate + Orthophosphate (R00199, EC 2.7.9.2). Catalysed by pyruvate, water dikinase: ppsA (NAMH_0766).
Pyruvate <=> Phosphoenolpyruvate. ATP + Pyruvate <=> ADP + Phosphoenolpyruvate (R00200, EC 2.7.1.40). Catalysed by pyruvate kinase: pyk (NAMH_0548).
Pyruvate <=> Acetyl-CoA. Pyruvate + CoA + NAD+ <=> Acetyl-CoA + CO2 + NADH + H+ (R00209, EC 1.2.1.104). Catalysed by pyruvate dehydrogenase E1 component subunit alpha: NAMH_0772; pyruvate dehydrogenase E1 component subunit beta: NAMH_0771; dihydrolipoyl dehydrogenase: gidA; pyruvate dehydrogenase E2 component (dihydrolipoyllysine-residue acetyltransferase): NAMH_0770.
Pyruvate <=> Acetyl-CoA. 2 Reduced ferredoxin + Acetyl-CoA + CO2 + 2 H+ <=> 2 Oxidized ferredoxin + Pyruvate + CoA (R01196, EC 1.2.7.1, 1.2.7.11). Catalysed by pyruvate ferredoxin oxidoreductase alpha subunit: NAMH_0242; pyruvate ferredoxin oxidoreductase beta subunit: NAMH_0243; pyruvate ferredoxin oxidoreductase delta subunit: NAMH_0241; pyruvate ferredoxin oxidoreductase gamma subunit: NAMH_0240; 2-oxoglutarate/2-oxoacid ferredoxin oxidoreductase subunit alpha: NAMH_1228; 2-oxoglutarate/2-oxoacid ferredoxin oxidoreductase subunit beta: NAMH_1227.
4-Coumarate <=> 4-Hydroxystyrene. 4-Coumarate <=> 4-Hydroxystyrene + CO2 (R02952, EC 4.1.1.102). Catalysed by flavin prenyltransferase: NAMH_0828.
L-Tyrosine <=> 3-(4-Hydroxyphenyl)pyruvate. L-Tyrosine + 2-Oxoglutarate <=> 3-(4-Hydroxyphenyl)pyruvate + L-Glutamate (R00734, EC 2.6.1.1, 2.6.1.9). Catalysed by aspartate aminotransferase: NAMH_0822; histidinol-phosphate aminotransferase: hisC.
Geranylgeranyl diphosphate <=> Phytyl diphosphate. Geranylgeranyl diphosphate + 3 H+ + 3 NADPH <=> Phytyl diphosphate + 3 NADP+ (R02063, EC 1.3.1.83). Catalysed by geranylgeranyl diphosphate/geranylgeranyl-bacteriochlorophyllide a reductase: NAMH_1575.
Dimethylallyl diphosphate <=> tRNA containing 6-isopentenyladenosine. Dimethylallyl diphosphate + tRNA adenine <=> Diphosphate + tRNA containing 6-isopentenyladenosine (R01122, EC 2.5.1.75). Catalysed by tRNA dimethylallyltransferase: miaA (NAMH_1411).
Dimethylallyl diphosphate <=> 1-Hydroxy-2-methyl-2-butenyl 4-diphosphate. Dimethylallyl diphosphate + 2 Oxidized ferredoxin + H2O <=> 1-Hydroxy-2-methyl-2-butenyl 4-diphosphate + 2 Reduced ferredoxin + 2 H+ (R08210, EC 1.17.7.4). Catalysed by 4-hydroxy-3-methylbut-2-en-1-yl diphosphate reductase: ispH.
Chorismate <=> 3-[(1-Carboxyvinyl)oxy]benzoate. Chorismate <=> 3-[(1-Carboxyvinyl)oxy]benzoate + H2O (R10666, EC 4.2.1.151). Catalysed by chorismate dehydratase: NAMH_0101.
3-[(1-Carboxyvinyl)oxy]benzoate <=> 6-Amino-6-deoxyfutalosine. S-Adenosyl-L-methionine + 3-[(1-Carboxyvinyl)oxy]benzoate + H2O <=> 6-Amino-6-deoxyfutalosine + L-Methionine + HCO3- (R10667, EC 2.5.1.120). Catalysed by aminodeoxyfutalosine synthase: NAMH_1275.
6-Amino-6-deoxyfutalosine <=> Dehypoxanthine futalosine. 6-Amino-6-deoxyfutalosine + H2O <=> Dehypoxanthine futalosine + Adenine (R10668, EC 3.2.2.30). Catalysed by adenosylhomocysteine/aminodeoxyfutalosine nucleosidase: mtnN (NAMH_0333).
Dehypoxanthine futalosine <=> Cyclic dehypoxanthine futalosine. Dehypoxanthine futalosine + S-Adenosyl-L-methionine <=> Cyclic dehypoxanthine futalosine + 5'-Deoxyadenosine + L-Methionine (R08588, EC 1.21.98.1). Catalysed by cyclic dehypoxanthinyl futalosine synthase: NAMH_0893.
Cyclic dehypoxanthine futalosine <=> 1,4-Dihydroxy-6-naphthoate. Cyclic dehypoxanthine futalosine <=> 1,4-Dihydroxy-6-naphthoate + Glycerone (R08589, EC 4.1.99.29). Catalysed by 5,8-dihydroxy-2-naphthoate synthase: NAMH_0274.
6-Amino-6-deoxyfutalosine <=> Futalosine. 6-Amino-6-deoxyfutalosine + H2O <=> Futalosine + Ammonia (R10695, EC 3.5.4.40). Catalysed by aminodeoxyfutalosine deaminase: NAMH_1355.
2-Oxoglutarate <=> Succinyl-CoA. 2 Reduced ferredoxin + Succinyl-CoA + CO2 + 2 H+ <=> 2 Oxidized ferredoxin + 2-Oxoglutarate + CoA (R01197, EC 1.2.7.11, 1.2.7.3). Catalysed by 2-oxoglutarate/2-oxoacid ferredoxin oxidoreductase subunit alpha: NAMH_1228; 2-oxoglutarate/2-oxoacid ferredoxin oxidoreductase subunit beta: NAMH_1227; 2-oxoglutarate ferredoxin oxidoreductase subunit delta: NAMH_1229; 2-oxoglutarate ferredoxin oxidoreductase subunit gamma: NAMH_1226.
2-Oxoglutarate <=> Succinyl-CoA. 2-Oxoglutarate + CoA + NAD+ <=> Succinyl-CoA + CO2 + NADH + H+ (R08549, EC 1.2.1.105). Catalysed by dihydrolipoyl dehydrogenase: gidA.
L-Glutamate <=> 2-Oxoglutarate. 2 L-Glutamate + NADP+ <=> L-Glutamine + 2-Oxoglutarate + NADPH + H+ (R00114, EC 1.4.1.13). Catalysed by glutamate synthase (NADPH) large chain: NAMH_1569; glutamate synthase (NADPH) small chain: NAMH_1054.
L-Glutamate <=> L-Glutamyl 5-phosphate. ATP + L-Glutamate <=> ADP + L-Glutamyl 5-phosphate (R00239, EC 2.7.2.11). Catalysed by glutamate 5-kinase: proB (NAMH_1400).
L-Glutamate <=> N-Acetyl-L-glutamate. Acetyl-CoA + L-Glutamate <=> CoA + N-Acetyl-L-glutamate (R00259, EC 2.3.1.1). Catalysed by amino-acid N-acetyltransferase: NAMH_1193; glutamate N-acetyltransferase / amino-acid N-acetyltransferase: argJ (NAMH_1580).
N-Acetyl-L-glutamate <=> N-Acetyl-L-glutamate 5-phosphate. ATP + N-Acetyl-L-glutamate <=> ADP + N-Acetyl-L-glutamate 5-phosphate (R02649, EC 2.7.2.8). Catalysed by acetylglutamate kinase: argB (NAMH_0792).
Uroporphyrinogen I <=> Coproporphyrinogen I. Uroporphyrinogen I <=> Coproporphyrinogen I + 4 CO2 (R04972, EC 4.1.1.37). Catalysed by uroporphyrinogen decarboxylase: hemE.
Coproporphyrinogen III <=> Coproporphyrin III. Coproporphyrinogen III + 3 Oxygen <=> Coproporphyrin III + 3 Hydrogen peroxide (R04178, EC 1.3.3.15). Catalysed by protoporphyrinogen/coproporphyrinogen III oxidase: hemG.
3-Phospho-D-glycerate <=> 3-Phospho-D-glyceroyl phosphate. ATP + 3-Phospho-D-glycerate <=> ADP + 3-Phospho-D-glyceroyl phosphate (R01512, EC 2.7.2.3). Catalysed by phosphoglycerate kinase: pgk (NAMH_0463).
3-Phospho-D-glycerate <=> 3-Phosphonooxypyruvate. 3-Phospho-D-glycerate + NAD+ <=> 3-Phosphonooxypyruvate + NADH + H+ (R01513, EC 1.1.1.95). Catalysed by D-3-phosphoglycerate dehydrogenase / 2-oxoglutarate reductase: serA (NAMH_0913).
L-Serine <=> O-Phospho-L-serine. O-Phospho-L-serine + H2O <=> L-Serine + Orthophosphate (R00582, EC 3.1.3.3). Catalysed by phosphoserine phosphatase: serB (NAMH_1111).
2-(2'-Methylthio)ethylmalic acid <=> 3-(2'-Methylthio)ethylmalic acid (R08620, EC 4.2.1.170). Catalysed by 3-isopropylmalate/(R)-2-methylmalate dehydratase large subunit: leuC.
2-Oxo-5-methylthiopentanoic acid <=> Homomethionine. 2-Oxo-5-methylthiopentanoic acid + L-Amino acid <=> Homomethionine + 2-Oxo acid (R08622, EC 2.6.1.-). Catalysed by branched-chain amino acid aminotransferase: ilvE.
L-Homocysteine <=> L-Methionine. 5-Methyltetrahydropteroyltri-L-glutamate + L-Homocysteine <=> Tetrahydropteroyltri-L-glutamate + L-Methionine (R04405, EC 2.1.1.14). Catalysed by 5-methyltetrahydropteroyltriglutamate--homocysteine methyltransferase: metE (NAMH_0475).
2-Phospho-D-glycerate <=> Phosphoenolpyruvate. 2-Phospho-D-glycerate <=> Phosphoenolpyruvate + H2O (R00658, EC 4.2.1.11). Catalysed by enolase 1/2/3: eno (NAMH_0277).
2-Phospho-D-glycerate <=> 3-Phospho-D-glycerate (R01518, EC 5.4.2.11). Catalysed by 2,3-bisphosphoglycerate-dependent phosphoglycerate mutase: NAMH_0880.
Ammonia <=> L-Glutamine. L-Glutamine + H2O <=> L-Glutamate + Ammonia (R00256, EC 3.5.1.2, 6.3.5.5). Catalysed by carbamoyl-phosphate synthase large subunit: carB, NAMH_0703; carbamoyl-phosphate synthase small subunit: carA; phosphoribosylformylglycinamidine synthase subunit PurQ / glutaminase: purQ (NAMH_0649).
L-Proline <=> (S)-1-Pyrroline-5-carboxylate. L-Proline + NAD+ <=> (S)-1-Pyrroline-5-carboxylate + NADH + H+ (R01248, EC 1.5.1.2). Catalysed by pyrroline-5-carboxylate reductase: proC (NAMH_0834).
L-Proline <=> (S)-1-Pyrroline-5-carboxylate. L-Proline + NADP+ <=> (S)-1-Pyrroline-5-carboxylate + NADPH + H+ (R01251, EC 1.5.1.2). Catalysed by pyrroline-5-carboxylate reductase: proC.
CDP-diacylglycerol <=> Phosphatidylserine. CDP-diacylglycerol + L-Serine <=> CMP + Phosphatidylserine (R01800, EC 2.7.8.8). Catalysed by CDP-diacylglycerol---serine O-phosphatidyltransferase: NAMH_0138.
Phosphatidylserine <=> Phosphatidylethanolamine. Phosphatidylserine <=> Phosphatidylethanolamine + CO2 (R02055, EC 4.1.1.65). Catalysed by phosphatidylserine decarboxylase: NAMH_0137, psd (NAMH_0145).
Phosphatidate <=> CDP-diacylglycerol. CTP + Phosphatidate <=> Diphosphate + CDP-diacylglycerol (R01799, EC 2.7.7.41). Catalysed by phosphatidate cytidylyltransferase: cdsA (NAMH_0235).
Phosphatidate <=> 1-Acyl-sn-glycerol 3-phosphate. Phosphatidate + CoA <=> 1-Acyl-sn-glycerol 3-phosphate + Acyl-CoA (R02241, EC 2.3.1.51). Catalysed by 1-acyl-sn-glycerol-3-phosphate acyltransferase: NAMH_0646.
1,2-Diacyl-sn-glycerol <=> Phosphatidate. ATP + 1,2-Diacyl-sn-glycerol <=> ADP + Phosphatidate (R02240, EC 2.7.1.107). Catalysed by diacylglycerol kinase (ATP): NAMH_0249.
L-Glutamate 5-semialdehyde <=> L-Glutamyl 5-phosphate. L-Glutamate 5-semialdehyde + Orthophosphate + NADP+ <=> L-Glutamyl 5-phosphate + NADPH + H+ (R03313, EC 1.2.1.41). Catalysed by glutamate-5-semialdehyde dehydrogenase: proA (NAMH_0807).
N-Acetyl-L-glutamate 5-semialdehyde <=> N-Acetyl-L-glutamate 5-phosphate. N-Acetyl-L-glutamate 5-semialdehyde + Orthophosphate + NADP+ <=> N-Acetyl-L-glutamate 5-phosphate + NADPH + H+ (R03443, EC 1.2.1.38). Catalysed by N-acetyl-gamma-glutamyl-phosphate reductase: argC (NAMH_0359).
S-Adenosylmethioninamine + Putrescine <=> Spermidine. S-Adenosylmethioninamine + Putrescine <=> 5'-Methylthioadenosine + Spermidine (R01920, EC 2.5.1.16). Catalysed by spermidine synthase: NAMH_0034.
sn-Glycerol 3-phosphate <=> Glycerone phosphate. sn-Glycerol 3-phosphate + NAD+ <=> Glycerone phosphate + NADH + H+ (R00842, EC 1.1.1.94). Catalysed by glycerol-3-phosphate dehydrogenase (NAD(P)+): NAMH_1088.
sn-Glycerol 3-phosphate <=> Glycerone phosphate. sn-Glycerol 3-phosphate + NADP+ <=> Glycerone phosphate + NADPH + H+ (R00844, EC 1.1.1.94). Catalysed by glycerol-3-phosphate dehydrogenase (NAD(P)+): NAMH_1088.
sn-Glycerol 3-phosphate <=> 1-Acyl-sn-glycerol 3-phosphate. Acyl phosphate + sn-Glycerol 3-phosphate <=> 1-Acyl-sn-glycerol 3-phosphate + Orthophosphate (R12241, EC 2.3.1.275). Catalysed by acyl phosphate:glycerol-3-phosphate acyltransferase: NAMH_0202.
D-Ribulose 5-phosphate <=> D-Xylulose 5-phosphate (R01529, EC 5.1.3.1). Catalysed by ribulose-phosphate 3-epimerase: rpe (NAMH_0229).
2-Polyprenyl-6-methoxy-1,4-benzoquinone <=> 2-Polyprenyl-3-methyl-6-methoxy-1,4-benzoquinone. 2-Polyprenyl-6-methoxy-1,4-benzoquinone + S-Adenosyl-L-methionine <=> 2-Polyprenyl-3-methyl-6-methoxy-1,4-benzoquinone + S-Adenosyl-L-homocysteine (R08774). Catalysed by demethylmenaquinone methyltransferase / 2-methoxy-6-polyprenyl-1,4-benzoquinol methylase: NAMH_0741, NAMH_1538.
D-Fructose 6-phosphate <=> D-Fructose 1,6-bisphosphate. ATP + D-Fructose 6-phosphate <=> ADP + D-Fructose 1,6-bisphosphate (R00756, EC 2.7.1.11). Catalysed by 6-phosphofructokinase 1: NAMH_0775.
D-Fructose 1,6-bisphosphate <=> Glycerone phosphate + D-Glyceraldehyde 3-phosphate (R01068, EC 4.1.2.13). Catalysed by fructose-bisphosphate aldolase, class II: fbaA (NAMH_0628).
D-Glyceraldehyde 3-phosphate <=> Glycerone phosphate (R01015, EC 5.3.1.1). Catalysed by triosephosphate isomerase (TIM): tpiA (NAMH_0464).
D-Glyceraldehyde 3-phosphate <=> 3-Phospho-D-glyceroyl phosphate. D-Glyceraldehyde 3-phosphate + Orthophosphate + NAD+ <=> 3-Phospho-D-glyceroyl phosphate + NADH + H+ (R01061, EC 1.2.1.12). Catalysed by glyceraldehyde 3-phosphate dehydrogenase (phosphorylating): gap (NAMH_0446), gap (NAMH_0462).
D-Glyceraldehyde 3-phosphate + D-Fructose 6-phosphate <=> D-Erythrose 4-phosphate + D-Xylulose 5-phosphate. D-Fructose 6-phosphate + D-Glyceraldehyde 3-phosphate <=> D-Erythrose 4-phosphate + D-Xylulose 5-phosphate (R01067, EC 2.2.1.1). Catalysed by transketolase: tkt (NAMH_1685).
D-Glyceraldehyde 3-phosphate + Sedoheptulose 7-phosphate <=> D-Xylulose 5-phosphate + D-Ribose 5-phosphate. Sedoheptulose 7-phosphate + D-Glyceraldehyde 3-phosphate <=> D-Ribose 5-phosphate + D-Xylulose 5-phosphate (R01641, EC 2.2.1.1). Catalysed by transketolase: tkt.
D-Ribose 5-phosphate <=> 5-Phospho-alpha-D-ribose 1-diphosphate. ATP + D-Ribose 5-phosphate <=> AMP + 5-Phospho-alpha-D-ribose 1-diphosphate (R01049, EC 2.7.6.1). Catalysed by ribose-phosphate pyrophosphokinase: NAMH_0337.
D-Ribose 5-phosphate <=> D-Ribulose 5-phosphate (R01056, EC 5.3.1.6). Catalysed by ribose 5-phosphate isomerase B: rpiB (NAMH_1207).
D-Glyceraldehyde 3-phosphate + Sedoheptulose 7-phosphate <=> D-Erythrose 4-phosphate + D-Fructose 6-phosphate. Sedoheptulose 7-phosphate + D-Glyceraldehyde 3-phosphate <=> D-Erythrose 4-phosphate + D-Fructose 6-phosphate (R08575, EC 2.2.1.2). Catalysed by transaldolase: tal (NAMH_1110).
D-Fructose 6-phosphate <=> D-Fructose 1,6-bisphosphate. D-Fructose 1,6-bisphosphate + H2O <=> D-Fructose 6-phosphate + Orthophosphate (R00762, EC 3.1.3.11). Catalysed by fructose-1,6-bisphosphatase I: fbp (NAMH_1244).
2-Oxoadipate <=> Glutaryl-CoA. 2-Oxoadipate + CoA + NAD+ <=> Glutaryl-CoA + CO2 + NADH + H+ (R01933, EC 1.2.1.-). Catalysed by dihydrolipoyl dehydrogenase: gidA.
Indole <=> L-Tryptophan. L-Serine + Indole <=> L-Tryptophan + H2O (R00674, EC 4.2.1.20). Catalysed by tryptophan synthase alpha chain: trpA; tryptophan synthase beta chain: trpB.
L-Arginine <=> Agmatine. L-Arginine <=> Agmatine + CO2 (R00566, EC 4.1.1.19). Catalysed by arginine decarboxylase: speA (NAMH_0363).
Agmatine <=> N-Carbamoylputrescine. Agmatine + H2O <=> N-Carbamoylputrescine + Ammonia (R01416, EC 3.5.3.12). Catalysed by agmatine deiminase: NAMH_1753.
Agmatine <=> N1-[(S)-3-amino-3-carboxypropyl]agmatine. N1-[(S)-3-amino-3-carboxypropyl]agmatine + NADP+ + H2O <=> Agmatine + L-Aspartate 4-semialdehyde + NADPH + H+ (R13291, EC 1.5.1.55). Catalysed by carboxyaminopropylagmatine dehydrogenase: lys (NAMH_0224), lys (NAMH_0225).
N1-[(S)-3-amino-3-carboxypropyl]agmatine <=> N1-(3-Aminopropyl)agmatine. N1-[(S)-3-amino-3-carboxypropyl]agmatine <=> N1-(3-Aminopropyl)agmatine + CO2 (R13284, EC 4.1.1.127). Catalysed by carboxyaminopropylagmatine decarboxylase: nspC (NAMH_0108).
Prephenate <=> 3-(4-Hydroxyphenyl)pyruvate. Prephenate + NAD+ <=> 3-(4-Hydroxyphenyl)pyruvate + CO2 + NADH + H+ (R01728, EC 1.3.1.12). Catalysed by prephenate dehydrogenase: NAMH_1475.
Isocitrate <=> Oxalosuccinate. Isocitrate + NADP+ <=> Oxalosuccinate + NADPH + H+ (R01899, EC 1.1.1.42). Catalysed by isocitrate dehydrogenase: NAMH_1235.
Oxalosuccinate <=> 2-Oxoglutarate. Oxalosuccinate <=> 2-Oxoglutarate + CO2 (R00268, EC 1.1.1.42). Catalysed by isocitrate dehydrogenase: NAMH_1235.
(S)-Malate <=> Fumarate. (S)-Malate <=> Fumarate + H2O (R01082, EC 4.2.1.2). Catalysed by fumarate hydratase subunit alpha: NAMH_1233; fumarate hydratase subunit beta: NAMH_1232.
D-Glucose 1-phosphate <=> alpha-D-Glucose 6-phosphate (R00959, EC 5.4.2.2). Catalysed by phosphomannomutase / phosphoglucomutase: NAMH_1240.
alpha-D-Glucose 6-phosphate <=> beta-D-Glucose 6-phosphate (R02739, EC 5.3.1.9). Catalysed by glucose-6-phosphate isomerase: pgi (NAMH_0611).
alpha-D-Glucose 6-phosphate <=> beta-D-Fructose 6-phosphate (R02740, EC 5.3.1.9). Catalysed by glucose-6-phosphate isomerase: pgi.
alpha-D-Glucose 6-phosphate <=> D-Fructose 6-phosphate (R13199, EC 5.3.1.9). Catalysed by glucose-6-phosphate isomerase: pgi.
D-Glucose 1-phosphate <=> D-Glucose 6-phosphate (R08639, EC 5.4.2.2). Catalysed by phosphomannomutase / phosphoglucomutase: NAMH_1240.
D-Glucose 6-phosphate <=> D-Fructose 6-phosphate (R00771, EC 5.3.1.9). Catalysed by glucose-6-phosphate isomerase: pgi.
1D-myo-Inositol 3-phosphate <=> myo-Inositol. 1D-myo-Inositol 3-phosphate + H2O <=> myo-Inositol + Orthophosphate (R01187, EC 3.1.3.25). Catalysed by myo-inositol-1(or 4)-monophosphatase: NAMH_0052, NAMH_0966.
L-Homoserine <=> O-Succinyl-L-homoserine. Succinyl-CoA + L-Homoserine <=> CoA + O-Succinyl-L-homoserine (R01777, EC 2.3.1.46). Catalysed by homoserine O-acetyltransferase/O-succinyltransferase: metX (NAMH_0891).
Succinate <=> Succinyl-CoA. ATP + Succinate + CoA <=> ADP + Orthophosphate + Succinyl-CoA (R00405, EC 6.2.1.5). Catalysed by succinyl-CoA synthetase alpha subunit: NAMH_1230; succinyl-CoA synthetase beta subunit: NAMH_1231.
Succinate <=> Fumarate. Quinone + Succinate <=> Hydroquinone + Fumarate (R02164, EC 1.3.5.1). Catalysed by succinate dehydrogenase flavoprotein subunit: NAMH_1053, NAMH_1126; succinate dehydrogenase iron-sulfur subunit: NAMH_1052; succinate dehydrogenase cytochrome b subunit: NAMH_1051, NAMH_1123.
Fe-coproporphyrin III <=> Coproporphyrin III. Fe-coproporphyrin III + 2 H+ <=> Coproporphyrin III + Fe2+ (R11329, EC 4.99.1.9). Catalysed by protoporphyrin/coproporphyrin ferrochelatase: hemH.
Aminofructose 6-phosphate <=> Iminoerythrose 4-phosphate. Aminofructose 6-phosphate + D-Ribose 5-phosphate <=> Iminoerythrose 4-phosphate + Sedoheptulose 7-phosphate (R06590, EC 2.2.1.1). Catalysed by transketolase: tkt.
AMP <=> ADP. ATP + AMP <=> 2 ADP (R00127, EC 2.7.4.3). Catalysed by adenylate kinase: NAMH_1047.
IMP <=> 1-(5'-Phosphoribosyl)-5-formamido-4-imidazolecarboxamide. IMP + H2O <=> 1-(5'-Phosphoribosyl)-5-formamido-4-imidazolecarboxamide (R01127, EC 3.5.4.10). Catalysed by phosphoribosylaminoimidazolecarboxamide formyltransferase / IMP cyclohydrolase: purH (NAMH_0778).
IMP <=> Xanthosine 5'-phosphate. IMP + NAD+ + H2O <=> Xanthosine 5'-phosphate + NADH + H+ (R01130, EC 1.1.1.205). Catalysed by IMP dehydrogenase: guaB (NAMH_0699).
Xanthosine 5'-phosphate <=> Xanthine. Xanthosine 5'-phosphate + Diphosphate <=> Xanthine + 5-Phospho-alpha-D-ribose 1-diphosphate (R02142, EC 2.4.2.22). Catalysed by xanthine phosphoribosyltransferase: NAMH_0531.
Xanthosine 5'-phosphate <=> Xanthosine. Xanthosine 5'-phosphate + H2O <=> Xanthosine + Orthophosphate (R02719, EC 3.1.3.5). Catalysed by 5'/3'-nucleotidase: surE (NAMH_0878).
Sulfate <=> Adenylyl sulfate. ATP + Sulfate <=> Diphosphate + Adenylyl sulfate (R00529, EC 2.7.7.4). Catalysed by sulfate adenylyltransferase: NAMH_0342.
L-Asparagine <=> L-Aspartate. ATP + L-Aspartate + L-Glutamine + H2O <=> AMP + Diphosphate + L-Asparagine + L-Glutamate (R00578, EC 6.3.5.4). Catalysed by asparagine synthase (glutamine-hydrolysing): asnB (NAMH_0676).
5-Phosphoribosylamine <=> 5-Phospho-alpha-D-ribose 1-diphosphate. 5-Phosphoribosylamine + Diphosphate + L-Glutamate <=> L-Glutamine + 5-Phospho-alpha-D-ribose 1-diphosphate + H2O (R01072, EC 2.4.2.14). Catalysed by amidophosphoribosyltransferase: purF (NAMH_1525).
L-Leucine <=> 4-Methyl-2-oxopentanoate. L-Leucine + 2-Oxoglutarate <=> 4-Methyl-2-oxopentanoate + L-Glutamate (R01090, EC 2.6.1.42). Catalysed by branched-chain amino acid aminotransferase: ilvE.
Apo-[acyl-carrier protein] <=> Acyl-carrier protein. CoA + Apo-[acyl-carrier protein] <=> Adenosine 3',5'-bisphosphate + Acyl-carrier protein (R01625, EC 2.7.8.7). Catalysed by holo-[acyl-carrier protein] synthase: acpS (NAMH_0977).
N-Acetylornithine <=> N-Acetyl-L-glutamate 5-semialdehyde. N-Acetylornithine + 2-Oxoglutarate <=> N-Acetyl-L-glutamate 5-semialdehyde + L-Glutamate (R02283, EC 2.6.1.11). Catalysed by acetylornithine/N-succinyldiaminopimelate aminotransferase: NAMH_1128.
5-Phosphoribosylamine <=> 5'-Phosphoribosylglycinamide. ATP + 5-Phosphoribosylamine + Glycine <=> ADP + Orthophosphate + 5'-Phosphoribosylglycinamide (R04144, EC 6.3.4.13). Catalysed by phosphoribosylamine---glycine ligase: purD (NAMH_0852).
5'-Phosphoribosylglycinamide <=> 5'-Phosphoribosyl-N-formylglycinamide. 10-Formyltetrahydrofolate + 5'-Phosphoribosylglycinamide <=> Tetrahydrofolate + 5'-Phosphoribosyl-N-formylglycinamide (R04325, EC 2.1.2.2). Catalysed by phosphoribosylglycinamide formyltransferase 1: NAMH_0284.
5'-Phosphoribosyl-N-formylglycinamide <=> 2-(Formamido)-N1-(5'-phosphoribosyl)acetamidine. ATP + 5'-Phosphoribosyl-N-formylglycinamide + L-Glutamine + H2O <=> ADP + Orthophosphate + 2-(Formamido)-N1-(5'-phosphoribosyl)acetamidine + L-Glutamate (R04463, EC 6.3.5.3). Catalysed by phosphoribosylformylglycinamidine synthase subunit PurS: purS (NAMH_0650); phosphoribosylformylglycinamidine synthase subunit PurQ / glutaminase: purQ; phosphoribosylformylglycinamidine synthase subunit PurL: purL (NAMH_0762).
2-(Formamido)-N1-(5'-phosphoribosyl)acetamidine <=> Aminoimidazole ribotide. ATP + 2-(Formamido)-N1-(5'-phosphoribosyl)acetamidine <=> ADP + Orthophosphate + Aminoimidazole ribotide (R04208, EC 6.3.3.1). Catalysed by phosphoribosylformylglycinamidine cyclo-ligase: purM (NAMH_0144).
5-Carboxyamino-1-(5-phospho-D-ribosyl)imidazole <=> 1-(5-Phospho-D-ribosyl)-5-amino-4-imidazolecarboxylate (R07405, EC 5.4.99.18). Catalysed by 5-(carboxyamino)imidazole ribonucleotide mutase: purE (NAMH_1461).
1-(5-Phospho-D-ribosyl)-5-amino-4-imidazolecarboxylate <=> 1-(5'-Phosphoribosyl)-5-amino-4-(N-succinocarboxamide)-imidazole. ATP + 1-(5-Phospho-D-ribosyl)-5-amino-4-imidazolecarboxylate + L-Aspartate <=> ADP + Orthophosphate + 1-(5'-Phosphoribosyl)-5-amino-4-(N-succinocarboxamide)-imidazole (R04591, EC 6.3.2.6). Catalysed by phosphoribosylaminoimidazole-succinocarboxamide synthase: purC (NAMH_0651).
1-(5'-Phosphoribosyl)-5-amino-4-(N-succinocarboxamide)-imidazole <=> 1-(5'-Phosphoribosyl)-5-amino-4-imidazolecarboxamide. 1-(5'-Phosphoribosyl)-5-amino-4-(N-succinocarboxamide)-imidazole <=> Fumarate + 1-(5'-Phosphoribosyl)-5-amino-4-imidazolecarboxamide (R04559, EC 4.3.2.2). Catalysed by adenylosuccinate lyase: purB (NAMH_1763).
1-(5'-Phosphoribosyl)-5-amino-4-imidazolecarboxamide <=> 1-(5'-Phosphoribosyl)-5-formamido-4-imidazolecarboxamide. 10-Formyltetrahydrofolate + 1-(5'-Phosphoribosyl)-5-amino-4-imidazolecarboxamide <=> Tetrahydrofolate + 1-(5'-Phosphoribosyl)-5-formamido-4-imidazolecarboxamide (R04560, EC 2.1.2.3). Catalysed by phosphoribosylaminoimidazolecarboxamide formyltransferase / IMP cyclohydrolase: purH.
5'-Phosphoribosylglycinamide <=> 5'-Phosphoribosyl-N-formylglycinamide. Formate + ATP + 5'-Phosphoribosylglycinamide <=> ADP + Orthophosphate + 5'-Phosphoribosyl-N-formylglycinamide (R06974, EC 6.3.1.21). Catalysed by phosphoribosylglycinamide formyltransferase 2: purT (NAMH_0399).
2-Octaprenyl-6-methoxy-1,4-benzoquinone <=> 2-Octaprenyl-3-methyl-6-methoxy-1,4-benzoquinone. 2-Octaprenyl-6-methoxy-1,4-benzoquinone + S-Adenosyl-L-methionine <=> 2-Octaprenyl-3-methyl-6-methoxy-1,4-benzoquinone + S-Adenosyl-L-homocysteine (R04990). Catalysed by demethylmenaquinone methyltransferase / 2-methoxy-6-polyprenyl-1,4-benzoquinol methylase: NAMH_0741, NAMH_1538.
Bacteriochlorophyll a <=> Geranylgeranyl bacteriochlorophyllide a. Bacteriochlorophyll a + 3 NADP+ <=> Geranylgeranyl bacteriochlorophyllide a + 3 NADPH + 3 H+ (R11226, EC 1.3.1.111). Catalysed by geranylgeranyl diphosphate/geranylgeranyl-bacteriochlorophyllide a reductase: NAMH_1575.
UDP-glucose <=> D-Glucose 1-phosphate. UTP + D-Glucose 1-phosphate <=> Diphosphate + UDP-glucose (R00289, EC 2.7.7.9). Catalysed by UTP--glucose-1-phosphate uridylyltransferase: galU (NAMH_1586).
Enzyme N6-(dihydrolipoyl)lysine + NAD+ <=> Enzyme N6-(lipoyl)lysine + NADH + H+ (R07618, EC 1.8.1.4). Catalysed by dihydrolipoyl dehydrogenase: gidA.

Other genes on the map
plsX (NAMH_0424): fatty acid/phospholipid synthesis protein PlsX [K03621; EC 2.3.1.274]
NAMH_0227: putative N-carbamoylputrescine amidohydrolase [K12251; EC 3.5.1.53]

Modules complete in this genome
Valine/isoleucine biosynthesis, pyruvate => valine / 2-oxobutanoate => isoleucine (M00019)
Cysteine biosynthesis, serine => cysteine (M00021)
Shikimate pathway, phosphoenolpyruvate + erythrose-4P => chorismate (M00022)
Tryptophan biosynthesis, chorismate => tryptophan (M00023)
Histidine biosynthesis, PRPP => histidine (M00026)
Pantothenate biosynthesis, valine/L-aspartate => pantothenate (M00119)
Threonine biosynthesis, aspartate => homoserine => threonine (M00018)
Heme biosynthesis, plants and bacteria, glutamate => heme (M00121)
Leucine biosynthesis, 2-oxoisovalerate => 2-oxoisocaproate (M00432)
